# Cardiolipin Biosynthesis CL(i-13:0/14:0/17:0/i-20:0) (SMP0231356, PW233099)

Organism: Homo sapiens
Category: Metabolite Pathway / Metabolic

## Reactions among these elements
1. Dihydroxyacetone phosphate + NADH => Glycerol 3-phosphate + NAD; catalyst: Glycerol-3-phosphate dehydrogenase [NAD(+)], cytoplasmic (GPD1)
2. Isotridecanoyl-CoA + Glycerol 3-phosphate => Coenzyme A + LysoPA(i-13:0/0:0); catalyst: Glycerol-3-phosphate acyltransferase (GPAM)

## Proteins
Glycerol-3-phosphate dehydrogenase [NAD(+)], cytoplasmic (GPD1, P21695); 1-Acyl-sn-glycerol-3-phosphate acyltransferase epsilon (AGPAT5, Q9NUQ2); Phosphatidate cytidylyltransferase 2 (CDS2, O95674); CDP-diacylglycerol--glycerol-3-phosphate 3-phosphatidyltransferase, mitochondrial (PGS1, Q32NB8); Phosphatidylglycerophosphatase and protein-tyrosine phosphatase 1 (PTPMT1, Q8WUK0); Cardiolipin synthase (CRLS1, Q9UJA2); Glycerol-3-phosphate acyltransferase

## Genes in the diagram
GPAM

## Metabolites
Coenzyme A; Cytidine monophosphate; Cytidine triphosphate; Dihydroxyacetone phosphate; Glycerol 3-phosphate; Hydrogen Ion; Isotridecanoyl-CoA; LysoPA(i-13:0/0:0); NAD; NADH; PG(16:0/16:0); Phosphate; Pyrophosphate; Tetradecanoyl-CoA ; Water

## Description
Cardiolipin (CL) is an important component of the inner mitochondrial membrane where it constitutes about 20% of the total lipid composition. It is essential for the optimal function of numerous enzymes that are involved in mitochondrial energy metabolism (Wikipedia). Cardiolipin biosynthesis occurs mainly in the mitochondria, but there also exists an alternative synthesis route for CDP-diacylglycerol that takes place in the endoplasmic reticulum. This second route may supplement this pathway. All membrane-localized enzymes are coloured dark green in the image. First, dihydroxyacetone phosphate (or glycerone phosphate) from glycolysis is used by the cytosolic enzyme glycerol-3-phosphate dehydrogenase [NAD(+)] to synthesize sn-glycerol 3-phosphate. Second, the mitochondrial outer membrane enzyme glycerol-3-phosphate acyltransferase esterifies an acyl-group to the sn-1 position of sn-glycerol 3-phosphate to form 1-acyl-sn-glycerol 3-phosphate (lysophosphatidic acid or LPA). Third, the enzyme 1-acyl-sn-glycerol-3-phosphate acyltransferase converts LPA into phosphatidic acid (PA or 1,2-diacyl-sn-glycerol 3-phosphate) by esterifying an acyl-group to the sn-2 position of the glycerol backbone. PA is then transferred to the inner mitochondrial membrane to continue cardiolipin synthesis. Fourth, magnesium-dependent phosphatidate cytidylyltransferase catalyzes the conversion of PA into CDP-diacylglycerol. Fifth, CDP-diacylglycerol--glycerol-3-phosphate 3-phosphatidyltransferase synthesizes phosphatidylglycerophosphate (PGP). Sixth, phosphatidylglycerophosphatase and protein-tyrosine phosphatase dephosphorylates PGP to form phosphatidylglycerol (PG). Last, cardiolipin synthase catalyzes the synthesis of cardiolipin by transferring a phosphatidyl group from a second CDP-diacylglycerol to PG. It requires a divalent metal cation cofactor.

## References
PMID 16678169, PMID 21173190, PMID 22409430, PMID 16460752, PMID 24549054, PMID 7772607, PMID 14702039, PMID 17974005